A KEGG organism pathway
Organism: Rhodococcus sp. ZPP (Prokaryotes > Bacteria > Actinomycetota > Rhodococcus)
Derived from the reference map by orthology, which does not show that the pathway is active here.
Only part of this genome's gene assignments is listed here.

Reactions
* L-Selenocysteine => L-Alanine + Hydrogen selenide. L-Selenocysteine + Reduced acceptor <=> Hydrogen selenide + L-Alanine + Acceptor (R03599, EC 4.4.1.16). Catalysed by cysteine desulfurase / selenocysteine lyase: HYG77_30915.
* Selenate => Adenylyl selenate. ATP + Selenate <=> Diphosphate + Adenylyl selenate (R04929, EC 2.7.7.4). Catalysed by bifunctional enzyme CysN/CysC: cysC (HYG77_05515).
* Se-Methyl-L-selenocysteine => Methaneselenol. Se-Methyl-L-selenocysteine + H2O <=> Pyruvate + Ammonia + Methaneselenol (R09366, EC 4.4.1.1). Catalysed by cystathionine gamma-lyase: HYG77_28830.
* Selenohomocysteine => L-Selenomethionine. Selenohomocysteine + 5-Methyltetrahydropteroyltri-L-glutamate <=> L-Selenomethionine + Tetrahydropteroyltri-L-glutamate (R09365, EC 2.1.1.13, 2.1.1.14). Catalysed by 5-methyltetrahydrofolate--homocysteine methyltransferase: metH (HYG77_01965); 5-methyltetrahydropteroyltriglutamate--homocysteine methyltransferase: metE (HYG77_08320).
* L-Selenomethionine => Methaneselenol. L-Selenomethionine + H2O <=> Methaneselenol + Ammonia + 2-Oxobutanoate (R04770, EC 4.4.1.1). Catalysed by cystathionine gamma-lyase: HYG77_28830.

Name of this pathway: Selenocompound metabolism - Rhodococcus sp. ZPP
KEGG pathway rhzp00450
Class: Metabolism > Metabolism of other amino acids
